Pyruvate metabolism in Clostridium baratii str. Sullivan
Subsystem of 1415775.6 (emmamglass/Bacterial_Pathogens_GENRE_Database), a genome-scale metabolic model of Clostridium baratii str. Sullivan. It holds 9 reactions and 22 genes.
The model file names no subsystems; reactions are grouped by the subsystem or pathway that their identifiers have in BiGG, VMH, KEGG or MetaCyc, so a group may be only a fragment of its pathway.
The model names genes by KEGG entries, such as cac:CA_C1589. These are probably homologs, not this organism's own genes.

reaction | equation | compartment | EC | gene rule | PMID
'malic' enzyme | NAD + L-Malate ⇌ NADH + CO2 + Pyruvate | cytosol | 1.1.1.38, 1.1.1.39 | cac:CA_C1589 | -
NTP:pyruvate O2-phosphotransferase | NTP + Pyruvate ⇌ NDP + Phosphoenolpyruvate + H+ | cytosol | 2.7.1.40 | cbv:U729_643 or cbv:U729_1960 or cbv:U729_761 or cbv:U729_1700 | -
Ppdk | ATP + Phosphate + Pyruvate → PPi + AMP + Phosphoenolpyruvate + 2 H+ | cytosol | 2.7.9.1 | cbv:U729_29 | -
Pyruvate Formate Lyase | CoA + Pyruvate ⇌ Acetyl-CoA + Formate | cytosol | 2.3.1.54 | cbv:U729_2403 or cbn:CbC4_2142 or cbv:U729_2032 | -
D-Lactate Dehydrogenase | NAD + D-Lactate ⇌ NADH + Pyruvate + H+ | cytosol | 1.1.1.28 | cbv:U729_188 | -
Glyoxalase Ii | (R)-S-Lactoylglutathione + H2O ⇌ D-Lactate + GSH + H+ | cytosol | 3.1.2.6 | plen:EIM92_12925 or paej:H70737_11670 or sdp:NCTC12225_02604 or fac:FACI_IFERC01G0186 or vig:BKP57_10295 or cbv:U729_3015 or haxi:HAALTHF_35130n | -
(R)-S-Lactoylglutathione methylglyoxal-lyase (isomerizing) | (R)-S-Lactoylglutathione ⇌ 2-Oxopropanal + GSH | cytosol | 4.4.1.5 | cbv:U729_683 or min:Minf_1837 or cbv:U729_2196 | -
Lactate Racemase | L-Lactate ⇌ D-Lactate | cytosol | 5.1.2.1 | cbv:U729_1766 | -
Acylphosphatase | H2O + Acetylphosphate → Phosphate + Acetate + H+ | cytosol | 3.6.1.7 | cbv:U729_3060 | -